A KEGG organism pathway
Organism: Mycolicibacterium pallens (Prokaryotes > Bacteria > Actinomycetota > Mycolicibacterium) (part 5 of 9)
Genes are placed on KEGG's reference pathway by orthology. The organism may not use every step.

Reaction sequence 66 (genes listed for only part of it):
1) L-Leucine <=> 4-Methyl-2-oxopentanoate. L-Leucine + 2-Oxoglutarate <=> 4-Methyl-2-oxopentanoate + L-Glutamate (R01090, EC 2.6.1.42). Catalysed by branched-chain amino acid aminotransferase: K0O64_18260.
2) 4-Methyl-2-oxopentanoate + Enzyme N6-(lipoyl)lysine => [Dihydrolipoyllysine-residue (2-methylpropanoyl)transferase] S-(3-methylbutanoyl)dihydrolipoyllysine. 4-Methyl-2-oxopentanoate + Thiamin diphosphate <=> 3-Methyl-1-hydroxybutyl-ThPP + CO2 (R07601, EC 1.2.4.4). Catalysed by 2-oxoisovalerate dehydrogenase E1 component subunit alpha: pdhA (K0O64_20600); 2-oxoisovalerate dehydrogenase E1 component subunit beta: K0O64_20595. Then: 3-Methyl-1-hydroxybutyl-ThPP + Enzyme N6-(lipoyl)lysine <=> [Dihydrolipoyllysine-residue (2-methylpropanoyl)transferase] S-(3-methylbutanoyl)dihydrolipoyllysine + Thiamin diphosphate (R07602, EC 1.2.4.4). Catalysed by 2-oxoisovalerate dehydrogenase E1 component subunit alpha: pdhA; 2-oxoisovalerate dehydrogenase E1 component subunit beta: K0O64_20595.
3) [Dihydrolipoyllysine-residue (2-methylpropanoyl)transferase] S-(3-methylbutanoyl)dihydrolipoyllysine <=> 3-Methylbutanoyl-CoA + Enzyme N6-(dihydrolipoyl)lysine. 3-Methylbutanoyl-CoA + Enzyme N6-(dihydrolipoyl)lysine <=> CoA + [Dihydrolipoyllysine-residue (2-methylpropanoyl)transferase] S-(3-methylbutanoyl)dihydrolipoyllysine (R04097, EC 2.3.1.168). Catalysed by 2-oxoisovalerate dehydrogenase E2 component (dihydrolipoyl transacylase): K0O64_20590.
4) Enzyme N6-(dihydrolipoyl)lysine <=> Enzyme N6-(lipoyl)lysine. Reaction R07618 (lpdA), as in step 6 of reaction sequence 4.
5) From the product of step 3: 3-Methylbutanoyl-CoA <=> 3-Methylcrotonyl-CoA. 3-Methylbutanoyl-CoA + FAD <=> 3-Methylcrotonyl-CoA + FADH2 (R04095, EC 1.3.8.7). Catalysed by acyl-CoA dehydrogenase: K0O64_00675, K0O64_00990, K0O64_01460, K0O64_02360, K0O64_08300, K0O64_08390, K0O64_12765, K0O64_14590, K0O64_20820, K0O64_21305, K0O64_21530, K0O64_21545, K0O64_23625, K0O64_27850, K0O64_27920.
6) 3-Methylcrotonyl-CoA <=> 3-Methylglutaconyl-CoA. ATP + 3-Methylcrotonyl-CoA + HCO3- <=> ADP + Orthophosphate + 3-Methylglutaconyl-CoA (R04138, EC 6.4.1.4). Catalysed by 3-methylcrotonyl-CoA carboxylase alpha subunit: K0O64_20620; 3-methylcrotonyl-CoA carboxylase beta subunit: K0O64_20625.
7) 3-Methylglutaconyl-CoA <=> (S)-3-Hydroxy-3-methylglutaryl-CoA. Reaction R02085. No gene is listed for this step.
8) (S)-3-Hydroxy-3-methylglutaryl-CoA <=> Acetoacetate. (S)-3-Hydroxy-3-methylglutaryl-CoA <=> Acetyl-CoA + Acetoacetate (R01360, EC 4.1.3.4). Catalysed by hydroxymethylglutaryl-CoA lyase: K0O64_08320.

Reaction sequence 67 (genes listed for only part of it):
1) Chorismate <=> Isochorismate (R01717, EC 5.4.4.2). Catalysed by isochorismate synthase: K0O64_07720.
2) Isochorismate <=> 2-Succinyl-5-enolpyruvyl-6-hydroxy-3-cyclohexene-1-carboxylate. Isochorismate + 2-Oxoglutarate <=> 2-Succinyl-5-enolpyruvyl-6-hydroxy-3-cyclohexene-1-carboxylate + CO2 (R08165, EC 2.2.1.9). Catalysed by 2-succinyl-5-enolpyruvyl-6-hydroxy-3-cyclohexene-1-carboxylate synthase: menD (K0O64_04055).
3) 2-Succinyl-5-enolpyruvyl-6-hydroxy-3-cyclohexene-1-carboxylate <=> (1R,6R)-6-Hydroxy-2-succinylcyclohexa-2,4-diene-1-carboxylate. Reaction R08166. No gene is listed for this step.
4) (1R,6R)-6-Hydroxy-2-succinylcyclohexa-2,4-diene-1-carboxylate <=> 2-Succinylbenzoate. 2-Succinylbenzoate + H2O <=> (1R,6R)-6-Hydroxy-2-succinylcyclohexa-2,4-diene-1-carboxylate (R04031, EC 4.2.1.113). Catalysed by o-succinylbenzoate synthase: K0O64_04025, K0O64_15285.
5) 2-Succinylbenzoate <=> 2-Succinylbenzoyl-CoA. ATP + 2-Succinylbenzoate + CoA <=> AMP + Diphosphate + 2-Succinylbenzoyl-CoA (R04030, EC 6.2.1.26). Catalysed by o-succinylbenzoate---CoA ligase: menE (K0O64_03950).
6) 2-Succinylbenzoyl-CoA <=> 1,4-Dihydroxy-2-naphthoyl-CoA. 2-Succinylbenzoyl-CoA <=> 1,4-Dihydroxy-2-naphthoyl-CoA + H2O (R07263, EC 4.1.3.36). Catalysed by naphthoate synthase: K0O64_03990.
7) 1,4-Dihydroxy-2-naphthoyl-CoA <=> 1,4-Dihydroxy-2-naphthoate. 1,4-Dihydroxy-2-naphthoyl-CoA + H2O <=> 1,4-Dihydroxy-2-naphthoate + CoA (R07262, EC 3.1.2.28). Catalysed by 1,4-dihydroxy-2-naphthoyl-CoA hydrolase: K0O64_16115.
8) 1,4-Dihydroxy-2-naphthoate + all-trans-Polyprenyl diphosphate <=> Demethylmenaquinol. all-trans-Polyprenyl diphosphate + 1,4-Dihydroxy-2-naphthoate <=> Demethylmenaquinol + Diphosphate + CO2 (R10757, EC 2.5.1.74). Catalysed by 1,4-dihydroxy-2-naphthoate polyprenyltransferase: K0O64_03860.
9) Demethylmenaquinol <=> Menaquinol. Demethylmenaquinol + S-Adenosyl-L-methionine <=> Menaquinol + S-Adenosyl-L-homocysteine (R09736, EC 2.1.1.163). Catalysed by demethylmenaquinone methyltransferase / 2-methoxy-6-polyprenyl-1,4-benzoquinol methylase: K0O64_04080.

Reaction sequence 68 (genes listed for only part of it):
1) L-Aspartate <=> 4-Phospho-L-aspartate. Reaction R00480 (K0O64_26905), as in step 1 of reaction sequence 10.
2) 4-Phospho-L-aspartate <=> L-Aspartate 4-semialdehyde. Reaction R02291 (K0O64_26900), as in step 2 of reaction sequence 10.
3) L-Aspartate 4-semialdehyde <=> L-Homoserine. Reaction R01773 (K0O64_22055), as in step 3 of reaction sequence 21. Alternatively: Reaction R01775 (K0O64_22055), as in step 3 of reaction sequence 21.
4) L-Homoserine <=> O-Succinyl-L-homoserine. Succinyl-CoA + L-Homoserine <=> CoA + O-Succinyl-L-homoserine (R01777, EC 2.3.1.46). Catalysed by homoserine O-acetyltransferase/O-succinyltransferase: K0O64_06890.
5) O-Succinyl-L-homoserine <=> L-Cystathionine. O-Succinyl-L-homoserine + L-Cysteine <=> L-Cystathionine + Succinate (R03260, EC 2.5.1.48). Catalysed by cystathionine gamma-synthase: K0O64_05845.
6) From the product of step 3: L-Homoserine <=> O-Phospho-L-homoserine. Reaction R01771 (thrB), as in step 4 of reaction sequence 21.
7) O-Phospho-L-homoserine <=> L-Cystathionine. Reaction R13363. No gene is listed for this step.
8) L-Cystathionine <=> L-Homocysteine. Reaction R01286. No gene is listed for this step.
9) L-Homocysteine <=> L-Methionine. 5-Methyltetrahydrofolate + L-Homocysteine <=> Tetrahydrofolate + L-Methionine (R00946, EC 2.1.1.13). Catalysed by 5-methyltetrahydrofolate--homocysteine methyltransferase: metH (K0O64_17730).

Reaction sequence 69:
1) L-Glutamine <=> Carbamoyl phosphate. Reaction R00575 (carB, carA), as in step 2 of reaction sequence 24.
2) Carbamoyl phosphate <=> N-Carbamoyl-L-aspartate. Carbamoyl phosphate + L-Aspartate <=> Orthophosphate + N-Carbamoyl-L-aspartate (R01397, EC 2.1.3.2). Catalysed by aspartate carbamoyltransferase catalytic subunit: K0O64_12960.
3) N-Carbamoyl-L-aspartate <=> (S)-Dihydroorotate. (S)-Dihydroorotate + H2O <=> N-Carbamoyl-L-aspartate (R01993, EC 3.5.2.3). Catalysed by dihydroorotase: K0O64_12965.
4) (S)-Dihydroorotate <=> Orotate. (S)-Dihydroorotate + Quinone <=> Orotate + Hydroquinone (R01868, EC 1.3.5.2). Catalysed by dihydroorotate dehydrogenase: K0O64_17800.
5) Orotate + 5-Phospho-alpha-D-ribose 1-diphosphate <=> Orotidine 5'-phosphate. Orotidine 5'-phosphate + Diphosphate <=> Orotate + 5-Phospho-alpha-D-ribose 1-diphosphate (R01870, EC 2.4.2.10). Catalysed by orotate phosphoribosyltransferase: pyrE (K0O64_02505).
6) Orotidine 5'-phosphate <=> UMP. Orotidine 5'-phosphate <=> UMP + CO2 (R00965, EC 4.1.1.23). Catalysed by orotidine-5'-phosphate decarboxylase: pyrF (K0O64_12985).

Reaction sequence 70:
1) 5-Amino-6-(1-D-ribitylamino)uracil <=> 5-Amino-5-(4-hydroxybenzyl)-6-(D-ribitylimino)-5,6-dihydrouracil. 5-Amino-6-(1-D-ribitylamino)uracil + L-Tyrosine + S-Adenosyl-L-methionine <=> 5-Amino-5-(4-hydroxybenzyl)-6-(D-ribitylimino)-5,6-dihydrouracil + Iminoglycine + L-Methionine + 5'-Deoxyadenosine (R12161, EC 2.5.1.147). Catalysed by FO synthase: K0O64_22840.
2) 5-Amino-5-(4-hydroxybenzyl)-6-(D-ribitylimino)-5,6-dihydrouracil <=> 7,8-Didemethyl-8-hydroxy-5-deazariboflavin. 5-Amino-5-(4-hydroxybenzyl)-6-(D-ribitylimino)-5,6-dihydrouracil + S-Adenosyl-L-methionine <=> 7,8-Didemethyl-8-hydroxy-5-deazariboflavin + Ammonia + L-Methionine + 5'-Deoxyadenosine (R12162, EC 4.3.1.32). Catalysed by FO synthase: K0O64_22840.
3) New starting compound: (2S)-2-Phospholactate <=> (2S)-Lactyl-2-diphospho-5'-guanosine. (2S)-2-Phospholactate + GTP <=> (2S)-Lactyl-2-diphospho-5'-guanosine + Diphosphate (R09397, EC 2.7.7.68). Catalysed by 2-phospho-L-lactate/phosphoenolpyruvate guanylyltransferase: cofC (K0O64_10120).
4) (2S)-Lactyl-2-diphospho-5'-guanosine + 7,8-Didemethyl-8-hydroxy-5-deazariboflavin <=> Coenzyme F420-0. 7,8-Didemethyl-8-hydroxy-5-deazariboflavin + (2S)-Lactyl-2-diphospho-5'-guanosine <=> Coenzyme F420-0 + GMP (R09398, EC 2.7.8.28). Catalysed by LPPG:FO 2-phospho-L-lactate transferase: cofD (K0O64_07425).
5) Coenzyme F420-0 <=> Coenzyme F420-1. Coenzyme F420-0 + GTP + L-Glutamate <=> Coenzyme F420-1 + GDP + Orthophosphate (R09399, EC 6.3.2.31). Catalysed by dehydro coenzyme F420 reductase / coenzyme F420-0:L-glutamate ligase / coenzyme F420-1:gamma-L-glutamate ligase: K0O64_07420.
6) Coenzyme F420-1 <=> Coenzyme F420. Coenzyme F420-1 + GTP + L-Glutamate <=> Coenzyme F420 + GDP + Orthophosphate (R09400, EC 6.3.2.34). Catalysed by dehydro coenzyme F420 reductase / coenzyme F420-0:L-glutamate ligase / coenzyme F420-1:gamma-L-glutamate ligase: K0O64_07420.

Reaction sequence 71 (genes listed for only part of it):
1) Sulfur-carrier protein <=> Adenylyl-[sulfur-carrier protein]. Reaction R07459. No gene is listed for this step.
2) Adenylyl-[sulfur-carrier protein] <=> Thiocarboxy-[sulfur-carrier protein]. Reaction R07461. No gene is listed for this step.
3) New starting compound: Glycine <=> Iminoglycine. Glycine + Oxygen <=> Iminoglycine + Hydrogen peroxide (R07463, EC 1.4.3.19). Catalysed by glycine oxidase: thiO (K0O64_03005).
4) 1-Deoxy-D-xylulose 5-phosphate + Iminoglycine + Thiocarboxy-[sulfur-carrier protein] <=> 2-[(2R,5Z)-2-Carboxy-4-methylthiazol-5(2H)-ylidene]ethyl phosphate. 1-Deoxy-D-xylulose 5-phosphate + Iminoglycine + Thiocarboxy-[sulfur-carrier protein] <=> 2-[(2R,5Z)-2-Carboxy-4-methylthiazol-5(2H)-ylidene]ethyl phosphate + Sulfur-carrier protein + 2 H2O (R10247, EC 2.8.1.10). Catalysed by thiazole synthase: K0O64_03015.
5) 2-[(2R,5Z)-2-Carboxy-4-methylthiazol-5(2H)-ylidene]ethyl phosphate <=> 2-(2-Carboxy-4-methylthiazol-5-yl)ethyl phosphate. Reaction R09977. No gene is listed for this step.
6) New starting compound: Aminoimidazole ribotide <=> 4-Amino-2-methyl-5-(phosphooxymethyl)pyrimidine. Aminoimidazole ribotide + S-Adenosyl-L-methionine <=> 4-Amino-2-methyl-5-(phosphooxymethyl)pyrimidine + 5'-Deoxyadenosine + L-Methionine + Formate + CO (R03472, EC 4.1.99.17). Catalysed by phosphomethylpyrimidine synthase: thiC (K0O64_03095).
7) 4-Amino-2-methyl-5-(phosphooxymethyl)pyrimidine <=> 4-Amino-5-hydroxymethyl-2-methylpyrimidine diphosphate. ATP + 4-Amino-2-methyl-5-(phosphooxymethyl)pyrimidine <=> ADP + 4-Amino-5-hydroxymethyl-2-methylpyrimidine diphosphate (R04509, EC 2.7.4.7). Catalysed by hydroxymethylpyrimidine/phosphomethylpyrimidine kinase: thiD (K0O64_03090).
8) 4-Amino-5-hydroxymethyl-2-methylpyrimidine diphosphate + 2-(2-Carboxy-4-methylthiazol-5-yl)ethyl phosphate <=> Thiamin monophosphate. 4-Amino-5-hydroxymethyl-2-methylpyrimidine diphosphate + 2-(2-Carboxy-4-methylthiazol-5-yl)ethyl phosphate <=> Thiamin monophosphate + Diphosphate + CO2 (R10712, EC 2.5.1.3). Catalysed by thiamine-phosphate pyrophosphorylase: thiE (K0O64_03000).
9) Thiamin monophosphate <=> Thiamin diphosphate. ATP + Thiamin monophosphate <=> ADP + Thiamin diphosphate (R00617, EC 2.7.4.16). Catalysed by thiamine-monophosphate kinase: K0O64_10150.

Reaction sequence 72 (genes listed for only part of it):
1) Chorismate <=> Anthranilate. Chorismate + Ammonia <=> Anthranilate + Pyruvate + H2O (R00985, EC 4.1.3.27). Catalysed by anthranilate synthase component I: K0O64_13875. Alternatively: Chorismate + L-Glutamine <=> Anthranilate + Pyruvate + L-Glutamate (R00986, EC 4.1.3.27). Catalysed by anthranilate synthase component I: K0O64_13875.
2) Anthranilate <=> N-(5-Phospho-D-ribosyl)anthranilate. Reaction R01073. No gene is listed for this step.
3) N-(5-Phospho-D-ribosyl)anthranilate <=> 1-(2-Carboxyphenylamino)-1-deoxy-D-ribulose 5-phosphate (R03509, EC 5.3.1.24). Catalysed by phosphoribosylanthranilate isomerase: K0O64_23995; phosphoribosyl isomerase A: priA.
4) 1-(2-Carboxyphenylamino)-1-deoxy-D-ribulose 5-phosphate <=> Indoleglycerol phosphate. 1-(2-Carboxyphenylamino)-1-deoxy-D-ribulose 5-phosphate <=> Indoleglycerol phosphate + CO2 + H2O (R03508, EC 4.1.1.48). Catalysed by indole-3-glycerol phosphate synthase: trpC (K0O64_13885).
5) Indoleglycerol phosphate <=> L-Tryptophan. L-Serine + Indoleglycerol phosphate <=> L-Tryptophan + D-Glyceraldehyde 3-phosphate + H2O (R02722, EC 4.2.1.20). Catalysed by tryptophan synthase alpha chain: trpA (K0O64_13895); tryptophan synthase beta chain: trpB (K0O64_13890).

Reaction sequence 73 (genes listed for only part of it):
1) Acetyl-CoA + Oxaloacetate <=> Citrate. Reaction R00351 (K0O64_24270, K0O64_24295), as in step 1 of reaction sequence 4.
2) Citrate <=> cis-Aconitate. Reaction R01325 (acnA), as in step 2 of reaction sequence 4.
3) cis-Aconitate <=> Isocitrate. Reaction R01900 (acnA), as in step 2 of reaction sequence 4.
4) Isocitrate <=> Glyoxylate. Isocitrate <=> Succinate + Glyoxylate (R00479, EC 4.1.3.1). Catalysed by isocitrate/methylisocitrate lyase: aceA (K0O64_03500), aceA (K0O64_16610).
5) Acetyl-CoA + Glyoxylate <=> (S)-Malate. (S)-Malate + CoA <=> Acetyl-CoA + H2O + Glyoxylate (R00472, EC 2.3.3.9). Catalysed by malate synthase: K0O64_16160.
6) (S)-Malate <=> Oxaloacetate. Reaction R00342. No gene is listed for this step.

Reaction sequence 74 (genes listed for only part of it):
1) D-Glucose 1-phosphate <=> ADP-glucose. Reaction R00948 (glgC), as in step 3 of reaction sequence 44.
2) ADP-glucose <=> Amylose. Reaction R02421. No gene is listed for this step.
3) Amylose <=> Starch. Reaction R02110 (glgB, K0O64_09560), as in step 5 of reaction sequence 44.
4) Starch <=> Maltodextrin. Starch + n H2O <=> (n+1) Maltodextrin (R11261, EC 3.2.1.68). Catalysed by isoamylase: glgX (K0O64_00715), glgX (K0O64_13725).
5) Maltodextrin <=> 1-alpha-D-[(1->4)-alpha-D-Glucosyl](n-1)-alpha-D-glucopyranoside (R01824, EC 5.4.99.15). Catalysed by (1->4)-alpha-D-glucan 1-alpha-D-glucosylmutase: treY (K0O64_13720).
6) 1-alpha-D-[(1->4)-alpha-D-Glucosyl](n-1)-alpha-D-glucopyranoside <=> alpha,alpha-Trehalose. 1-alpha-D-[(1->4)-alpha-D-Glucosyl](n-1)-alpha-D-glucopyranoside + H2O <=> alpha,alpha-Trehalose + Maltodextrin (R11256, EC 3.2.1.141). Catalysed by maltooligosyltrehalose trehalohydrolase: treZ (K0O64_13715).

Reaction sequence 75 (genes listed for only part of it):
1) Oxaloacetate + Propanoyl-CoA <=> 2-Methylcitrate. Reaction R00931. No gene is listed for this step.
2) 2-Methylcitrate <=> 2-Methyl-trans-aconitate. Reaction R11263. No gene is listed for this step.
3) 2-Methyl-trans-aconitate <=> (Z)-But-2-ene-1,2,3-tricarboxylate. Reaction R11264. No gene is listed for this step.
4) (Z)-But-2-ene-1,2,3-tricarboxylate <=> (2S,3R)-3-Hydroxybutane-1,2,3-tricarboxylate. (2S,3R)-3-Hydroxybutane-1,2,3-tricarboxylate <=> (Z)-But-2-ene-1,2,3-tricarboxylate + H2O (R04425, EC 4.2.1.99). Catalysed by aconitate hydratase A / 2-methylisocitrate dehydratase: acnA.
5) (2S,3R)-3-Hydroxybutane-1,2,3-tricarboxylate <=> Succinate. (2S,3R)-3-Hydroxybutane-1,2,3-tricarboxylate <=> Pyruvate + Succinate (R00409, EC 4.1.3.30). Catalysed by isocitrate/methylisocitrate lyase: aceA.
6) Succinate <=> Fumarate. Reaction R02164 (K0O64_01685, sdhA, K0O64_27565, K0O64_01680, K0O64_07035, sdhC, K0O64_07045), as in step 8 of reaction sequence 4.
7) Fumarate <=> (S)-Malate. Reaction R01082 (K0O64_05955), as in step 9 of reaction sequence 4.
8) (S)-Malate <=> Oxaloacetate. Reaction R00361 (mqo), as in step 10 of reaction sequence 4.

Reaction sequence 76 (genes listed for only part of it):
1) Xanthine <=> Urate. Reaction R02103 (K0O64_17200, K0O64_17190, K0O64_17195), as in step 7 of reaction sequence 23.
2) Urate <=> 5-Hydroxyisourate. Reaction R02106 or R09514. No gene is listed for this step.
3) 5-Hydroxyisourate <=> 5-Hydroxy-2-oxo-4-ureido-2,5-dihydro-1H-imidazole-5-carboxylate. Reaction R06601. No gene is listed for this step.
4) 5-Hydroxy-2-oxo-4-ureido-2,5-dihydro-1H-imidazole-5-carboxylate <=> (S)-Allantoin. 5-Hydroxy-2-oxo-4-ureido-2,5-dihydro-1H-imidazole-5-carboxylate <=> (S)-Allantoin + CO2 (R06604, EC 4.1.1.97). Catalysed by 2-oxo-4-hydroxy-4-carboxy-5-ureidoimidazoline decarboxylase: K0O64_26360.
5) (S)-Allantoin <=> Allantoate. (S)-Allantoin + H2O <=> Allantoate (R02425, EC 3.5.2.5). Catalysed by allantoinase: allB (K0O64_16355).
6) Allantoate <=> Urea. Allantoate + H2O <=> (S)-Ureidoglycolate + Urea (R02422, EC 3.5.3.4). Catalysed by allantoicase: K0O64_16345.

Reaction sequence 77 (genes listed for only part of it):
1) GTP <=> (8S)-3',8-Cyclo-7,8-dihydroguanosine 5'-triphosphate. GTP + S-Adenosyl-L-methionine + Reduced acceptor <=> (8S)-3',8-Cyclo-7,8-dihydroguanosine 5'-triphosphate + 5'-Deoxyadenosine + L-Methionine + Acceptor (R09394, EC 4.1.99.22). Catalysed by GTP 3',8-cyclase: moaA (K0O64_24400).
2) (8S)-3',8-Cyclo-7,8-dihydroguanosine 5'-triphosphate <=> Precursor Z. (8S)-3',8-Cyclo-7,8-dihydroguanosine 5'-triphosphate + H2O <=> Precursor Z + Diphosphate (R11372, EC 4.6.1.17). Catalysed by cyclic pyranopterin monophosphate synthase: moaC (K0O64_24425).
3) Precursor Z <=> Molybdopterin. Precursor Z + 2 Thiocarboxy-[sulfur-carrier protein] <=> Molybdopterin + 2 Sulfur-carrier protein (R09395, EC 2.8.1.12). Catalysed by molybdopterin synthase catalytic subunit: K0O64_24415.
4) Molybdopterin <=> Adenylated molybdopterin. Reaction R09726. No gene is listed for this step.
5) Adenylated molybdopterin <=> Molybdoenzyme molybdenum cofactor. Adenylated molybdopterin + Molybdate <=> Molybdoenzyme molybdenum cofactor + AMP + H2O (R09735, EC 2.10.1.1). Catalysed by molybdopterin molybdotransferase: K0O64_03235, K0O64_23550.

Reaction sequence 78:
1) Chorismate <=> Prephenate (R01715, EC 5.4.99.5). Catalysed by chorismate mutase: K0O64_15690, K0O64_23745.
2) Prephenate <=> Phenylpyruvate. Prephenate <=> Phenylpyruvate + H2O + CO2 (R01373, EC 4.2.1.51, 4.2.1.91). Catalysed by cyclohexadienyl dehydratase: K0O64_15140; prephenate dehydratase: pheA (K0O64_28300).
3) Phenylpyruvate <=> L-Phenylalanine. L-Phenylalanine + 2-Oxoglutarate <=> Phenylpyruvate + L-Glutamate (R00694, EC 2.6.1.9). Catalysed by histidinol-phosphate aminotransferase: K0O64_05360, K0O64_13820, hisC.

Reaction sequence 79:
1) Chorismate <=> Prephenate. Reaction R01715 (K0O64_15690, K0O64_23745), as in step 1 of reaction sequence 78.
2) Prephenate <=> 3-(4-Hydroxyphenyl)pyruvate. Prephenate + NAD+ <=> 3-(4-Hydroxyphenyl)pyruvate + CO2 + NADH + H+ (R01728, EC 1.3.1.12). Catalysed by prephenate dehydrogenase: K0O64_27785.
3) 3-(4-Hydroxyphenyl)pyruvate <=> L-Tyrosine. L-Tyrosine + 2-Oxoglutarate <=> 3-(4-Hydroxyphenyl)pyruvate + L-Glutamate (R00734, EC 2.6.1.9). Catalysed by histidinol-phosphate aminotransferase: K0O64_05360, K0O64_13820, hisC.

Reaction sequence 80 (genes listed for only part of it):
1) Tetrahydrofolate <=> 5,10-Methylenetetrahydrofolate. 5,10-Methylenetetrahydrofolate + Glycine + H2O <=> Tetrahydrofolate + L-Serine (R00945, EC 2.1.2.1). Catalysed by glycine hydroxymethyltransferase: K0O64_05925.
2) 5,10-Methylenetetrahydrofolate <=> 5,10-Methenyltetrahydrofolate. 5,10-Methylenetetrahydrofolate + NADP+ <=> 5,10-Methenyltetrahydrofolate + NADPH (R01220, EC 1.5.1.5). Catalysed by methylenetetrahydrofolate dehydrogenase (NADP+) / methenyltetrahydrofolate cyclohydrolase: K0O64_06865.
3) 5,10-Methenyltetrahydrofolate <=> 10-Formyltetrahydrofolate. 5,10-Methenyltetrahydrofolate + H2O <=> 10-Formyltetrahydrofolate + H+ (R01655, EC 3.5.4.9). Catalysed by methylenetetrahydrofolate dehydrogenase (NADP+) / methenyltetrahydrofolate cyclohydrolase: K0O64_06865.
4) 10-Formyltetrahydrofolate <=> Tetrahydrofolate. Reaction R00943. No gene is listed for this step.

Reaction sequence 81 (genes listed for only part of it):
1) Pyruvate <=> (R)-2-Methylmalate. Reaction R07399. No gene is listed for this step.
2) (R)-2-Methylmalate <=> 2-Methylmaleate. (R)-2-Methylmalate <=> 2-Methylmaleate + H2O (R03896, EC 4.2.1.35). Catalysed by 3-isopropylmalate/(R)-2-methylmalate dehydratase large subunit: leuC; 3-isopropylmalate/(R)-2-methylmalate dehydratase small subunit: leuD.
3) 2-Methylmaleate <=> D-erythro-3-Methylmalate. 2-Methylmaleate + H2O <=> D-erythro-3-Methylmalate (R03898, EC 4.2.1.35). Catalysed by 3-isopropylmalate/(R)-2-methylmalate dehydratase large subunit: leuC; 3-isopropylmalate/(R)-2-methylmalate dehydratase small subunit: leuD.
4) D-erythro-3-Methylmalate <=> 2-Oxobutanoate. 2-Oxobutanoate + CO2 + NADH + H+ <=> D-erythro-3-Methylmalate + NAD+ (R00994, EC 1.1.1.85). Catalysed by 3-isopropylmalate dehydrogenase: K0O64_10055.

Reaction sequence 82 (genes listed for only part of it):
1) GMP <=> Guanosine. GMP + H2O <=> Guanosine + Orthophosphate (R01227, EC 3.1.3.5). Catalysed by 5'-nucleotidase: K0O64_24305; 5'-nucleotidase: K0O64_10460.
2) Guanosine <=> Guanine. Guanosine + Orthophosphate <=> Guanine + alpha-D-Ribose 1-phosphate (R02147, EC 2.4.2.1). Catalysed by purine-nucleoside phosphorylase: K0O64_07115; purine-nucleoside/S-methyl-5'-thioadenosine phosphorylase / adenosine deaminase: pgeF.
3) Guanine <=> Xanthine. Reaction R01676. No gene is listed for this step.
4) Xanthine <=> Urate. Reaction R02103 (K0O64_17200, K0O64_17190, K0O64_17195), as in step 7 of reaction sequence 23.

Reaction sequence 83 (genes listed for only part of it):
1) 5-(2-Hydroxyethyl)-4-methylthiazole <=> 4-Methyl-5-(2-phosphooxyethyl)thiazole. Reaction R04448. No gene is listed for this step.
2) New starting compound: 4-Amino-5-hydroxymethyl-2-methylpyrimidine <=> 4-Amino-2-methyl-5-(phosphooxymethyl)pyrimidine. ATP + 4-Amino-5-hydroxymethyl-2-methylpyrimidine <=> ADP + 4-Amino-2-methyl-5-(phosphooxymethyl)pyrimidine (R03471, EC 2.7.1.49). Catalysed by hydroxymethylpyrimidine/phosphomethylpyrimidine kinase: thiD.
3) 4-Amino-2-methyl-5-(phosphooxymethyl)pyrimidine <=> 4-Amino-5-hydroxymethyl-2-methylpyrimidine diphosphate. Reaction R04509 (thiD), as in step 7 of reaction sequence 71.
4) 4-Amino-5-hydroxymethyl-2-methylpyrimidine diphosphate + 4-Methyl-5-(2-phosphooxyethyl)thiazole <=> Thiamin monophosphate. 4-Amino-5-hydroxymethyl-2-methylpyrimidine diphosphate + 4-Methyl-5-(2-phosphooxyethyl)thiazole <=> Diphosphate + Thiamin monophosphate (R03223, EC 2.5.1.3). Catalysed by thiamine-phosphate pyrophosphorylase: thiE.

Reaction sequence 84 (genes listed for only part of it):
1) Putrescine <=> N-Acetylputrescine. Reaction R01156. No gene is listed for this step.
2) N-Acetylputrescine <=> N4-Acetylaminobutanal. N-Acetylputrescine + H2O + Oxygen <=> N4-Acetylaminobutanal + Ammonia + Hydrogen peroxide (R04025, EC 1.4.3.4). Catalysed by monoamine oxidase: K0O64_08165, K0O64_19845, K0O64_27165.
3) N4-Acetylaminobutanal <=> 4-Acetamidobutanoate. N4-Acetylaminobutanal + NAD+ + H2O <=> 4-Acetamidobutanoate + NADH + H+ (R05050, EC 1.2.1.3). Catalysed by aldehyde dehydrogenase (NAD+): K0O64_00945, K0O64_01495, K0O64_14605, K0O64_16015, K0O64_16500, K0O64_18520, K0O64_21415, K0O64_21680, K0O64_23320, K0O64_24650, K0O64_25420.
4) 4-Acetamidobutanoate <=> 4-Aminobutanoate. Reaction R01987. No gene is listed for this step.

Reaction sequence 85:
1) Starch <=> D-Glucose 1-phosphate. Starch + Orthophosphate <=> Amylose + D-Glucose 1-phosphate (R02111, EC 2.4.1.1). Catalysed by glycogen phosphorylase: K0O64_15210, glgP (K0O64_21855); 4-alpha-glucanotransferase: malQ (K0O64_16315), malQ (K0O64_22775).
2) D-Glucose 1-phosphate <=> D-Glucose 6-phosphate (R08639, EC 5.4.2.2). Catalysed by phosphoglucomutase: pgm.

Further reactions:
  (25R)-3alpha,7alpha,12alpha-Trihydroxy-5beta-cholestan-26-oyl-CoA <=> (25S)-3alpha,7alpha,12alpha-Trihydroxy-5beta-cholestan-26-oyl-CoA (R08734, EC 5.1.99.4). Catalysed by alpha-methylacyl-CoA racemase: K0O64_06255, K0O64_24515.
  (25R)-3alpha,7alpha-Dihydroxy-5beta-cholestanoyl-CoA <=> (25S)-3alpha,7alpha-Dihydroxy-5beta-cholestanoyl-CoA (R08739, EC 5.1.99.4). Catalysed by alpha-methylacyl-CoA racemase: K0O64_06255, K0O64_24515.
  Obtusifoliol <=> 4alpha-Methyl-5alpha-ergosta-8,14,24(28)-trien-3beta-ol. Obtusifoliol + 3 [Reduced NADPH---hemoprotein reductase] + 3 Oxygen <=> 4alpha-Methyl-5alpha-ergosta-8,14,24(28)-trien-3beta-ol + Formate + 3 [Oxidized NADPH---hemoprotein reductase] + 4 H2O (R05731, EC 1.14.14.154). Catalysed by sterol 14alpha-demethylase: K0O64_25440.
  3-Hydroxypropionyl-CoA <=> Propenoyl-CoA. 3-Hydroxypropionyl-CoA <=> Propenoyl-CoA + H2O (R03045, EC 4.2.1.17). Catalysed by enoyl-CoA hydratase: K0O64_05800, K0O64_09510, K0O64_13360, K0O64_20570; 3-hydroxyacyl-CoA dehydrogenase / enoyl-CoA hydratase / 3-hydroxybutyryl-CoA epimerase: K0O64_24470.
  Propenoyl-CoA <=> Propanoyl-CoA. Propanoyl-CoA + NADP+ <=> Propenoyl-CoA + NADPH + H+ (R00919, EC 1.3.1.-). Catalysed by acrylyl-CoA reductase (NADPH): K0O64_08345.
  2-Methylfumaryl-CoA <=> 3-Methylfumaryl-CoA (R09283, EC 5.4.1.3). Catalysed by 2-methylfumaryl-CoA isomerase: K0O64_00650.
  Lanosterol <=> 4,4-Dimethyl-5alpha-cholesta-8,14,24-trien-3beta-ol. Lanosterol + 3 [Reduced NADPH---hemoprotein reductase] + 3 Oxygen <=> 4,4-Dimethyl-5alpha-cholesta-8,14,24-trien-3beta-ol + Formate + 3 [Oxidized NADPH---hemoprotein reductase] + 4 H2O (R05640, EC 1.14.14.154). Catalysed by sterol 14alpha-demethylase: K0O64_25440.
  2-Hydroxymuconate <=> gamma-Oxalocrotonate (R03966, EC 5.3.2.6). Catalysed by 4-oxalocrotonate tautomerase: K0O64_18705.
  2-Hydroxy-5-methyl-cis,cis-muconate <=> 2-Oxo-5-methyl-cis-muconate (R05389, EC 5.3.2.6). Catalysed by 4-oxalocrotonate tautomerase: K0O64_18705.
  OPC8-CoA <=> trans-2-Enoyl-OPC8-CoA. OPC8-CoA + FAD <=> trans-2-Enoyl-OPC8-CoA + FADH2 (R07888, EC 1.3.3.6). Catalysed by acyl-CoA oxidase: K0O64_19070.
  3-Oxo-OPC8-CoA <=> OPC6-CoA. OPC6-CoA + Acetyl-CoA <=> CoA + 3-Oxo-OPC8-CoA (R07891, EC 2.3.1.16). Catalysed by acetyl-CoA acyltransferase: K0O64_21600, K0O64_25915, K0O64_25980, K0O64_02675, K0O64_05735, K0O64_06190, K0O64_12690, K0O64_14985, K0O64_21535.
  OPC6-CoA <=> trans-2-Enoyl-OPC6-CoA. OPC6-CoA + FAD <=> trans-2-Enoyl-OPC6-CoA + FADH2 (R07892, EC 1.3.3.6). Catalysed by acyl-CoA oxidase: K0O64_19070.
  3-Oxo-OPC6-CoA <=> OPC4-CoA. OPC4-CoA + Acetyl-CoA <=> CoA + 3-Oxo-OPC6-CoA (R07895, EC 2.3.1.16). Catalysed by acetyl-CoA acyltransferase: K0O64_21600, K0O64_25915, K0O64_25980, K0O64_02675, K0O64_05735, K0O64_06190, K0O64_12690, K0O64_14985, K0O64_21535.
  OPC4-CoA <=> trans-2-Enoyl-OPC4-CoA. OPC4-CoA + FAD <=> trans-2-Enoyl-OPC4-CoA + FADH2 (R07896, EC 1.3.3.6). Catalysed by acyl-CoA oxidase: K0O64_19070.
  3-Oxo-OPC4-CoA <=> (+)-7-Isojasmonic acid CoA. (+)-7-Isojasmonic acid CoA + Acetyl-CoA <=> CoA + 3-Oxo-OPC4-CoA (R07899, EC 2.3.1.16). Catalysed by acetyl-CoA acyltransferase: K0O64_21600, K0O64_25915, K0O64_25980, K0O64_02675, K0O64_05735, K0O64_06190, K0O64_12690, K0O64_14985, K0O64_21535.
  (2S)-Ethylmalonyl-CoA <=> (2R)-Ethylmalonyl-CoA (R09979, EC 5.1.99.1). Catalysed by methylmalonyl-CoA/ethylmalonyl-CoA epimerase: mce.
  2-Oxoglutarate <=> L-Glutamate. L-Glutamate + NADP+ + H2O <=> 2-Oxoglutarate + Ammonia + NADPH + H+ (R00248, EC 1.4.1.13, 1.4.1.4). Catalysed by glutamate dehydrogenase (NADP+): gdhA (K0O64_23260); glutamate synthase (NADPH) large chain: gltB (K0O64_17630), gltB (K0O64_28450); glutamate synthase (NADPH) small chain: K0O64_17625, K0O64_28445.
  5'-Methylthioadenosine <=> 5-Methylthio-D-ribose. 5'-Methylthioadenosine + H2O <=> Adenine + 5-Methylthio-D-ribose (R01401, EC 3.2.2.9). Catalysed by adenosylhomocysteine nucleosidase: K0O64_28745.
  5'-Methylthioadenosine <=> S-Methyl-5-thio-D-ribose 1-phosphate. 5'-Methylthioadenosine + Orthophosphate <=> Adenine + S-Methyl-5-thio-D-ribose 1-phosphate (R01402, EC 2.4.2.28). Catalysed by 5'-methylthioadenosine phosphorylase: K0O64_03875; purine-nucleoside/S-methyl-5'-thioadenosine phosphorylase / adenosine deaminase: pgeF.
  Cobalt-sirohydrochlorin <=> Cobalt-factor III. Cobalt-sirohydrochlorin + S-Adenosyl-L-methionine <=> Cobalt-factor III + S-Adenosyl-L-homocysteine (R05808, EC 2.1.1.151). Catalysed by precorrin-2 C20-methyltransferase / precorrin-3B C17-methyltransferase: K0O64_14120.
  Cobalt-precorrin 4 <=> Cobalt-precorrin 5A. Cobalt-precorrin 4 + S-Adenosyl-L-methionine <=> Cobalt-precorrin 5A + S-Adenosyl-L-homocysteine (R05810, EC 2.1.1.271). Catalysed by precorrin-4/cobalt-precorrin-4 C11-methyltransferase: cobM.
  Cobalt-precorrin 6 <=> Cobalt-dihydro-precorrin 6. Cobalt-precorrin 6 + NADH + H+ <=> Cobalt-dihydro-precorrin 6 + NAD+ (R05812, EC 1.3.1.106). Catalysed by precorrin-6A/cobalt-precorrin-6A reductase: K0O64_14110.
  Cobalt-dihydro-precorrin 6 <=> Cobalt-precorrin 7. Cobalt-dihydro-precorrin 6 + S-Adenosyl-L-methionine <=> Cobalt-precorrin 7 + S-Adenosyl-L-homocysteine + CO2 (R07774, EC 2.1.1.196). Catalysed by precorrin-6B C5,15-methyltransferase / cobalt-precorrin-6B C5,C15-methyltransferase: cbiE.
  Cobalt-precorrin 7 <=> Cobalt-precorrin 8. Cobalt-precorrin 7 + S-Adenosyl-L-methionine <=> Cobalt-precorrin 8 + S-Adenosyl-L-homocysteine (R07775, EC 2.1.1.289). Catalysed by precorrin-6B C5,15-methyltransferase / cobalt-precorrin-6B C5,C15-methyltransferase: cbiE.
  Cobalt-precorrin 8 <=> Cobyrinate (R05814, EC 5.4.99.60). Catalysed by precorrin-8X/cobalt-precorrin-8 methylmutase: K0O64_14125.
  Cobyrinate <=> Cob(II)yrinate a,c diamide. Cobyrinate + 2 L-Glutamine + 2 ATP + 2 H2O <=> Cob(II)yrinate a,c diamide + 2 L-Glutamate + 2 ADP + 2 Orthophosphate (R05815, EC 6.3.5.11). Catalysed by cobyrinic acid a,c-diamide synthase: K0O64_10925.
  Dolichyl phosphate D-mannose + [Protein]-L-serine <=> (Man)1 (Ser/Thr)1. Dolichyl phosphate D-mannose + [Protein]-L-serine <=> Dolichyl phosphate + G13027 (R07620, EC 2.4.1.109). Catalysed by dolichyl-phosphate-mannose-protein mannosyltransferase: K0O64_23285.

This pathway is Metabolic pathways - Mycolicibacterium pallens.
KEGG pathway mpae01100
